Pseudomonas_aeruginosa_BLD16_1_SEED_model (liaochen1988/Source_code_for_Pseudomonas_Metabolomics_Paper): Polycyclic aromatic hydrocarbon degradation
Organism: Pseudomonas aeruginosa
3 reactions and 2 genes.
The model file names no subsystems; reactions are grouped by the subsystem or pathway that their identifiers have in BiGG, VMH, KEGG or MetaCyc, so a group may be only a fragment of its pathway.

1. rxn03921 (rxn03921_c0), EC 1.2.1.-
   H2O + NAD + 1-Hydroxy-2-naphthaldehyde ⇌ NADH + 2 H+ + 1-Hydroxy-2-naphthoate  (cytosol_0)
   Genes: fig|287.6642.peg.1980

2. benzene 1 4 dicarboxylate NADH oxygen oxidoreductase 1 2 hydroxylating (rxn03490_c0), EC 1.14.12.15
   NADH + O2 + H+ + Terephthalate ⇌ NAD + Terephthalate-1,2-cis-dihydrodiol  (cytosol_0)
   Genes: fig|287.6642.peg.2676

3. 2 formylbenzoate NAD oxidoreductase (rxn03915_c0), EC 1.2.1.78
   H2O + NAD + o-Formylbenzoic acid ⇌ NADH + 2 H+ + Phthalate  (cytosol_0)
   Genes: fig|287.6642.peg.1980

Genes: fig|287.6642.peg.1980, fig|287.6642.peg.2676